One subsystem of Listeria_monocytogenes_SLCC_2540 (opencobra/cobratoolbox), a genome-scale metabolic model of Listeria monocytogenes: 19 reactions and 5 genes.

1. acetyl-CoA C-acyltransferase (butanoyl-CoA) (r), EC 2.3.1.16, 2.3.1.9
   Acetyl-CoA + Butanoyl-CoA <-> Coenzyme A + 3-Oxohexanoyl-CoA  (cytosol)
   Genes: 879089.6.peg.1493 or 879089.6.peg.1493

2. acetyl-CoA C-acyltransferase (hexanoyl-CoA) (r), EC 2.3.1.9
   Acetyl-CoA + Hexanoyl-CoA (n-C6:0CoA) <-> Coenzyme A + 3-Oxooctanoyl-CoA  (cytosol)
   Genes: 879089.6.peg.1493

3. acetyl-CoA C-acyltransferase (octanoyl-CoA) (r), EC 2.3.1.16, 2.3.1.9
   Acetyl-CoA + Octanoyl-CoA (n-C8:0CoA) <-> Coenzyme A + 3-Oxodecanoyl-CoA  (cytosol)
   Genes: 879089.6.peg.1493

4. acetyl-CoA C-acyltransferase (decanoyl-CoA) (r), EC 2.3.1.9
   Acetyl-CoA + Decanoyl-CoA (n-C10:0CoA) <-> Coenzyme A + 3-Oxododecanoyl-CoA  (cytosol)
   Genes: 879089.6.peg.1493

5. acetyl-CoA C-acyltransferase (dodecanoyl-CoA) (r), EC 2.3.1.16, 2.3.1.9
   Acetyl-CoA + Dodecanoyl-CoA (n-C12:0CoA) <-> Coenzyme A + 3-Oxotetradecanoyl-CoA  (cytosol)
   Genes: 879089.6.peg.1493

6. Acetyl-CoA ACP transacylase, EC 2.3.1.-, 2.3.1.179, 2.3.1.180
   acyl carrier protein + Acetyl-CoA <-> Coenzyme A + Acetyl-ACP  (cytosol)
   Genes: 879089.6.peg.2299 and 879089.6.peg.2298

7. fatty-acid--CoA ligase (tetradecanoate)
   Coenzyme A + ATP + tetradecanoate (n-C14:0) <-> AMP + Diphosphate + Tetradecanoyl-CoA (n-C14:0CoA)  (cytosol)
   Genes: 879089.6.peg.368

8. acetyl-CoA C-acyltransferase (tetradecanoyl-CoA) (r), EC 2.3.1.155, 2.3.1.16, 2.3.1.9
   Acetyl-CoA + Tetradecanoyl-CoA (n-C14:0CoA) <-> Coenzyme A + 3-oxopalmitoyl-CoA(4-)  (cytosol)
   Genes: 879089.6.peg.1493

9. fatty-acid--CoA ligase (hexadecanoate), EC 6.2.1.3
   Coenzyme A + ATP + Hexadecanoate (n-C16:0) <-> AMP + Diphosphate + Palmitoyl-CoA (n-C16:0CoA)  (cytosol)
   Genes: 879089.6.peg.368

10. fatty-acid--CoA ligase (hexadecenoate)
   Coenzyme A + ATP + Hexadecenoate (n-C16:1) <-> AMP + Diphosphate + Hexadecenoyl-CoA (n-C16:1CoA)  (cytosol)
   Genes: 879089.6.peg.368

11. fatty-acid--CoA ligase (octadecanoate), EC 6.2.1.3
   Coenzyme A + ATP + octadecanoate (n-C18:0) <-> AMP + Diphosphate + Stearoyl-CoA (n-C18:0CoA)  (cytosol)
   Genes: 879089.6.peg.368

12. fatty-acid--CoA ligase (octadecenoate)
   Coenzyme A + ATP + octadecenoate (n-C18:1) <-> AMP + Diphosphate + Octadecenoyl-CoA (n-C18:1CoA)  (cytosol)
   Genes: 879089.6.peg.368

13. fatty-acid--CoA ligase (ANTEISO15)
   Coenzyme A + ATP + Fatty acid (Anteiso-C15:0) <-> AMP + Diphosphate + fa4coa,Anteiso-C15:0 CoA Anteisopentadecanoyl-CoA  (cytosol)
   Genes: 879089.6.peg.368

14. fatty-acid--CoA ligase (ANTEISO17)
   Coenzyme A + ATP + Fatty acid (Anteiso-C17:0) <-> AMP + Diphosphate + fa12coa,Anteiso-C17:0 CoA Anteisoheptadecanoyl-CoA  (cytosol)
   Genes: 879089.6.peg.368

15. fatty-acid--CoA ligase (ISO14)
   Coenzyme A + ATP + Fatty acid (Iso-C14:0) <-> AMP + Diphosphate + fa1coa,Iso-C14:0 CoA Isotetradecanoyl-CoA  (cytosol)
   Genes: 879089.6.peg.368

16. fatty-acid--CoA ligase (ISO15)
   Coenzyme A + ATP + Fatty acid (Iso-C15:0) <-> AMP + Diphosphate + fa3coa,Iso-C15:0 CoA Isopentadecanoyl-CoA  (cytosol)
   Genes: 879089.6.peg.368

17. fatty-acid--CoA ligase (ISO16)
   Coenzyme A + ATP + Fatty acid (iso-C16:0) <-> AMP + Diphosphate + fa6coa,Iso-C16:0 CoA Isohexadecanoyl-CoA  (cytosol)
   Genes: 879089.6.peg.368

18. fatty-acid--CoA ligase (ISO17)
   Coenzyme A + ATP + Fatty acid (Iso-C17:0) <-> AMP + Diphosphate + fa11coa, Iso-C17:0 CoA Isoheptadecanoyl-CoA  (cytosol)
   Genes: 879089.6.peg.368

19. Malonyl-CoA-ACP transacylase, EC 2.3.1.-, 2.3.1.0, 2.3.1.39
   acyl carrier protein + Malonyl-CoA <-> Coenzyme A + Malonyl-[acyl-carrier protein]  (cytosol)
   Genes: 879089.6.peg.1890

Genes: 879089.6.peg.1493, 879089.6.peg.2299, 879089.6.peg.2298, 879089.6.peg.368, 879089.6.peg.1890

Subsystem: Fatty acid oxidation